One subsystem of AGORA 1.03 Catenibacterium mitsuokai DSM 15897, a genome-scale metabolic model of Catenibacterium mitsuokai DSM 15897: 115 reactions and 109 genes.

1. Demand for ATP, Cytosolic
   ATP + H2O -> ADP + H+ + phosphate  (cytosol)

2. DNA replication
   -> DNA replication  (cytosol)
   Genes: 451640.5.peg.1102 and 451640.5.peg.1178 and 451640.5.peg.1192 and 451640.5.peg.1754 and 451640.5.peg.1755 and 451640.5.peg.1776 and 451640.5.peg.1777 and 451640.5.peg.2015 and 451640.5.peg.2016 and 451640.5.peg.305 and 451640.5.peg.362 and 451640.5.peg.363 and 451640.5.peg.366 and 451640.5.peg.367 and 451640.5.peg.388 and 451640.5.peg.397 and 451640.5.peg.412 and 451640.5.peg.567 and 451640.5.peg.573 and 451640.5.peg.661 and 451640.5.peg.665 and 451640.5.peg.75 and 451640.5.peg.757 and 451640.5.peg.863

3. Protein biosynthesis
   -> Protein biosynthesis  (cytosol)
   Genes: 451640.5.peg.102 and 451640.5.peg.1041 and 451640.5.peg.1042 and 451640.5.peg.1056 and 451640.5.peg.1057 and 451640.5.peg.1090 and 451640.5.peg.1091 and 451640.5.peg.1179 and 451640.5.peg.1191 and 451640.5.peg.1193 and 451640.5.peg.1206 and 451640.5.peg.1207 and 451640.5.peg.1208 and 451640.5.peg.1209 and 451640.5.peg.1210 and 451640.5.peg.1211 and 451640.5.peg.1212 and 451640.5.peg.1213 and 451640.5.peg.1214 and 451640.5.peg.1215 and 451640.5.peg.1216 and 451640.5.peg.1217 and 451640.5.peg.1218 and 451640.5.peg.1219 and 451640.5.peg.1220 and 451640.5.peg.1221 and 451640.5.peg.1222 and 451640.5.peg.1223 and 451640.5.peg.1224 and 451640.5.peg.1225 and 451640.5.peg.1226 and 451640.5.peg.1231 and 451640.5.peg.1232 and 451640.5.peg.1233 and 451640.5.peg.1235 and 451640.5.peg.1245 and 451640.5.peg.1246 and 451640.5.peg.1296 and 451640.5.peg.1297 and 451640.5.peg.1302 and 451640.5.peg.1303 and 451640.5.peg.1304 and 451640.5.peg.1314 and 451640.5.peg.1333 and 451640.5.peg.1497 and 451640.5.peg.1598 and 451640.5.peg.1750 and 451640.5.peg.1751 and 451640.5.peg.180 and 451640.5.peg.1815 and 451640.5.peg.2020 and 451640.5.peg.2166 and 451640.5.peg.2169 and 451640.5.peg.2218 and 451640.5.peg.361 and 451640.5.peg.381 and 451640.5.peg.393 and 451640.5.peg.394 and 451640.5.peg.402 and 451640.5.peg.406 and 451640.5.peg.519 and 451640.5.peg.576 and 451640.5.peg.613 and 451640.5.peg.646 and 451640.5.peg.647 and 451640.5.peg.649 and 451640.5.peg.668 and 451640.5.peg.738 and 451640.5.peg.775 and 451640.5.peg.84 and 451640.5.peg.877 and 451640.5.peg.89 and 451640.5.peg.950 and 451640.5.peg.978 and 451640.5.peg.983 and 451640.5.peg.99

4. RNA transcription
   -> RNA transcription  (cytosol)
   Genes: 451640.5.peg.1101 and 451640.5.peg.1234 and 451640.5.peg.1299 and 451640.5.peg.1300 and 451640.5.peg.1460 and 451640.5.peg.1830 and 451640.5.peg.403 and 451640.5.peg.65 and 451640.5.peg.956

Boundary reactions, cytosol, leaves the system: 2-(Hydroxymethyl)phenol; Hydroquinone.

Boundary reactions, cytosol, both ways: 4,5-dihydroxy-2,3-pentanedione; Produced biomass.

Boundary reactions, extracellular space, both ways: 12-Dehydrocholate; chenodeoxycholate; acetate; acetaldehyde; N-acetyl-D-glucosamine; L-alanine; L-alanyl-L-aspartate; L-alanyl-L-glutamine; L-alanyl-L-glutamate; L-alanylglycine; L-alanyl-L-histidine; L-alanyl-L-leucine; L-alanyl-L-threonine; Arbutin; L-asparagine; L-aspartate(1-); Biotin; butyrate; calcium(2+); Cadmium; cellobiose; L-cysteinylglycine; Cholate; Chloride; carbon dioxide; Co2+; chromate; cytosine; Cu2+; L-cysteine; Dextrin; glycochenodeoxycholate; ethanol; Fe2+; Fe3+; Formate; D-Fructose; D-Galactose; glycocholate; D-glucose; L-glutamine; L-glutamate(1-); Glycine; Glycyl-L-asparagine; Glycyl-L-aspartate; Glycerol; Gly-Cys; Glycyl-L-glutamine; Glycyl-L-glutamate; Glycylleucine; Glycyl-L-methionine; Glycylphenylalanine; Glycylproline; Glycyl-L-tyrosine; proton; Water; Hg2+; L-histidine; Hypoxanthine; L-isoleucine; Indole; Isobutyrate, 2-Methylpropanoate; potassium; (R)-lactate; (S)-lactate; Lactose; L-leucine; L-lysinium(1+); Maltose; D-Mannose; mannotriose (beta-1,4); Melibiose; D-Methionine; L-methionine; L-methionyl-L-alanine; L-methionine-R-sulfoxide; L-Methionine Sulfoxide; magnesium; Mn2+; Sodium; Nicotinate; Ammonium; O2; Lead; L-phenylalanine; hydrogenphosphate; (R)-Pantothenate; L-proline; Putrescine; Pyridoxal; Riboflavin; Salicin; L-serine; sulfate; Spermidine; Stachyose; Sucrose; Taurine; taurocholate; taurochenodeoxycholate; L-threonine; L-tryptophan; L-tyrosine; Urea; L-valine; Xanthine; Zinc.

Genes: 451640.5.peg.1102, 451640.5.peg.1178, 451640.5.peg.1192, 451640.5.peg.1754, 451640.5.peg.1755, 451640.5.peg.1776, 451640.5.peg.1777, 451640.5.peg.2015, 451640.5.peg.2016, 451640.5.peg.305, 451640.5.peg.362, 451640.5.peg.363, 451640.5.peg.366, 451640.5.peg.367, 451640.5.peg.388, 451640.5.peg.397, 451640.5.peg.412, 451640.5.peg.567, 451640.5.peg.573, 451640.5.peg.661, 451640.5.peg.665, 451640.5.peg.75, 451640.5.peg.757, 451640.5.peg.863, 451640.5.peg.102, 451640.5.peg.1041, 451640.5.peg.1042, 451640.5.peg.1056, 451640.5.peg.1057, 451640.5.peg.1090, 451640.5.peg.1091, 451640.5.peg.1179, 451640.5.peg.1191, 451640.5.peg.1193, 451640.5.peg.1206, 451640.5.peg.1207, 451640.5.peg.1208, 451640.5.peg.1209, 451640.5.peg.1210, 451640.5.peg.1211, 451640.5.peg.1212, 451640.5.peg.1213, 451640.5.peg.1214, 451640.5.peg.1215, 451640.5.peg.1216, 451640.5.peg.1217, 451640.5.peg.1218, 451640.5.peg.1219, 451640.5.peg.1220, 451640.5.peg.1221, 451640.5.peg.1222, 451640.5.peg.1223, 451640.5.peg.1224, 451640.5.peg.1225, 451640.5.peg.1226, 451640.5.peg.1231, 451640.5.peg.1232, 451640.5.peg.1233, 451640.5.peg.1235, 451640.5.peg.1245, 451640.5.peg.1246, 451640.5.peg.1296, 451640.5.peg.1297, 451640.5.peg.1302, 451640.5.peg.1303, 451640.5.peg.1304, 451640.5.peg.1314, 451640.5.peg.1333, 451640.5.peg.1497, 451640.5.peg.1598, 451640.5.peg.1750, 451640.5.peg.1751, 451640.5.peg.180, 451640.5.peg.1815, 451640.5.peg.2020, 451640.5.peg.2166, 451640.5.peg.2169, 451640.5.peg.2218, 451640.5.peg.361, 451640.5.peg.381, 451640.5.peg.393, 451640.5.peg.394, 451640.5.peg.402, 451640.5.peg.406, 451640.5.peg.519, 451640.5.peg.576, 451640.5.peg.613, 451640.5.peg.646, 451640.5.peg.647, 451640.5.peg.649, 451640.5.peg.668, 451640.5.peg.738, 451640.5.peg.775, 451640.5.peg.84, 451640.5.peg.877, 451640.5.peg.89, 451640.5.peg.950, 451640.5.peg.978, 451640.5.peg.983, 451640.5.peg.99, 451640.5.peg.1101, 451640.5.peg.1234, 451640.5.peg.1299, 451640.5.peg.1300, 451640.5.peg.1460, 451640.5.peg.1830, 451640.5.peg.403, 451640.5.peg.65, 451640.5.peg.956

Subsystem: Exchange/demand reaction